Xylella fastidiosa 9a5c SEED model (ModelSEED/ProjectNotebooks): Sialic Acid Metabolism
Organism: Xylella fastidiosa 9a5c
3 reactions and 2 genes.

reaction | equation | compartment | EC | gene rule | PMID
Acetyl-CoA:D-glucosamine-1-phosphate N-acetyltransferase | Acetyl-CoA + D-Glucosamine1-phosphate → CoA + H+ + N-Acetyl-D-glucosamine1-phosphate | cytosol | 2.3.1.157 | peg.1137 | -
UTP:N-acetyl-alpha-D-glucosamine-1-phosphate uridylyltransferase | UTP + N-Acetyl-D-glucosamine1-phosphate ⇌ PPi + UDP-N-acetylglucosamine | cytosol | 2.7.7.23 | peg.1137 | -
D-Glucosamine 1-phosphate 1,6-phosphomutase | D-Glucosamine1-phosphate ⇌ D-Glucosamine phosphate | cytosol | 5.4.2.10 | peg.1464 | -